A KEGG organism pathway
Organism: Streptomyces broussonetiae (Prokaryotes > Bacteria > Actinomycetota > Streptomyces)
The steps and any description are KEGG's general ones. This genome's genes are matched to them by orthology.
Only part of this genome's gene assignments is listed here. (part 4 of 7)

Further reactions
- Cobalt-precorrin 4 <=> Cobalt-precorrin 5A. Cobalt-precorrin 4 + S-Adenosyl-L-methionine <=> Cobalt-precorrin 5A + S-Adenosyl-L-homocysteine (R05810, EC 2.1.1.271). Catalysed by precorrin-4/cobalt-precorrin-4 C11-methyltransferase: cobM.
- Cobalt-precorrin 5A <=> Cobalt-precorrin 5B. Cobalt-precorrin 5A + H2O <=> Cobalt-precorrin 5B + Acetaldehyde (R07772, EC 3.7.1.12). Catalysed by cobalt-precorrin 5A hydrolase / cobalt-factor III methyltransferase / precorrin-3B C17-methyltransferase: cobJ.
- Cobalt-dihydro-precorrin 6 <=> Cobalt-precorrin 7. Cobalt-dihydro-precorrin 6 + S-Adenosyl-L-methionine <=> Cobalt-precorrin 7 + S-Adenosyl-L-homocysteine + CO2 (R07774, EC 2.1.1.196). Catalysed by precorrin-6B C5,15-methyltransferase / cobalt-precorrin-6B C5,C15-methyltransferase: cbiE.
- Cobalt-precorrin 7 <=> Cobalt-precorrin 8. Cobalt-precorrin 7 + S-Adenosyl-L-methionine <=> Cobalt-precorrin 8 + S-Adenosyl-L-homocysteine (R07775, EC 2.1.1.289). Catalysed by precorrin-6B C5,15-methyltransferase / cobalt-precorrin-6B C5,C15-methyltransferase: cbiE.
- Geranylgeranyl diphosphate <=> Prephytoene diphosphate. 2 Geranylgeranyl diphosphate <=> Diphosphate + Prephytoene diphosphate (R02065, EC 2.5.1.32). Catalysed by 15-cis-phytoene synthase: hpnD (GQF42_37615).
- Prephytoene diphosphate <=> 15-cis-Phytoene. Prephytoene diphosphate <=> Diphosphate + 15-cis-Phytoene (R04218, EC 2.5.1.32). Catalysed by 15-cis-phytoene synthase: hpnD.
- trans-Anhydromevalonate 5-phosphate <=> Isopentenyl phosphate. trans-Anhydromevalonate 5-phosphate <=> Isopentenyl phosphate + CO2 (R12895, EC 4.1.1.126). Catalysed by flavin prenyltransferase: GQF42_01315, GQF42_01330, GQF42_01340, GQF42_25410, GQF42_40260.
- 5-Aminopentanoate <=> 5-Oxopentanoate. 5-Aminopentanoate + 2-Oxoglutarate <=> 5-Oxopentanoate + L-Glutamate (R02274, EC 2.6.1.48). Catalysed by 4-aminobutyrate aminotransferase / (S)-3-amino-2-methylpropionate transaminase / 5-aminovalerate transaminase: gabT.
- 5-Oxopentanoate <=> Glutarate. 5-Oxopentanoate + NAD+ + H2O <=> Glutarate + NADH + H+ (R02401, EC 1.2.1.20). Catalysed by succinate-semialdehyde dehydrogenase / glutarate-semialdehyde dehydrogenase: GQF42_08090, GQF42_08465, GQF42_26485, GQF42_39920.
- (S)-2-Hydroxyglutarate <=> 2-Oxoglutarate. (S)-2-Hydroxyglutarate + Quinone <=> 2-Oxoglutarate + Hydroquinone (R12217, EC 1.1.5.13). Catalysed by (S)-2-hydroxyglutarate dehydrogenase: lhgO (GQF42_21800).
- Glutaryl-CoA <=> Crotonoyl-CoA. Glutaryl-CoA + Electron-transferring flavoprotein <=> Crotonoyl-CoA + Reduced electron-transferring flavoprotein + CO2 (R02488, EC 1.3.8.6). Catalysed by glutaryl-CoA dehydrogenase: GQF42_11515.
- D-Glycerate <=> 2-Phospho-D-glycerate. D-Glycerate + ATP <=> 2-Phospho-D-glycerate + ADP (R08572, EC 2.7.1.165). Catalysed by glycerate 2-kinase: GQF42_34465.
- D-Ribulose 1-phosphate <=> Glycerone phosphate. D-Ribulose 1-phosphate <=> Glycerone phosphate + Glycolaldehyde (R12696, EC 4.1.2.17). Catalysed by L-fuculose-phosphate aldolase: GQF42_12045.
- GTP <=> 2,5-Diamino-6-(5-phospho-D-ribosylamino)pyrimidin-4(3H)-one. GTP + 4 H2O <=> Formate + 2,5-Diamino-6-(5-phospho-D-ribosylamino)pyrimidin-4(3H)-one + 2 Orthophosphate (R00425, EC 3.5.4.25). Catalysed by GTP cyclohydrolase II: ribA (GQF42_21845), ribA (GQF42_37110).
- Riboflavin <=> FMN. ATP + Riboflavin <=> ADP + FMN (R00549, EC 2.7.1.26). Catalysed by riboflavin kinase / FMN adenylyltransferase: GQF42_31175.
- FMN <=> FAD. ATP + FMN <=> Diphosphate + FAD (R00161, EC 2.7.7.2). Catalysed by riboflavin kinase / FMN adenylyltransferase: GQF42_31175.
- Aminoimidazole ribotide <=> 4-Amino-2-methyl-5-(phosphooxymethyl)pyrimidine. Aminoimidazole ribotide + S-Adenosyl-L-methionine <=> 4-Amino-2-methyl-5-(phosphooxymethyl)pyrimidine + 5'-Deoxyadenosine + L-Methionine + Formate + CO (R03472, EC 4.1.99.17). Catalysed by phosphomethylpyrimidine synthase: thiC (GQF42_22615).
- 4-Amino-2-methyl-5-(phosphooxymethyl)pyrimidine <=> 4-Amino-5-hydroxymethyl-2-methylpyrimidine diphosphate. ATP + 4-Amino-2-methyl-5-(phosphooxymethyl)pyrimidine <=> ADP + 4-Amino-5-hydroxymethyl-2-methylpyrimidine diphosphate (R04509, EC 2.7.4.7). Catalysed by hydroxymethylpyrimidine/phosphomethylpyrimidine kinase: thiD (GQF42_30595).
- Demethylmenaquinol <=> Menaquinol. Demethylmenaquinol + S-Adenosyl-L-methionine <=> Menaquinol + S-Adenosyl-L-homocysteine (R09736, EC 2.1.1.163). Catalysed by demethylmenaquinone methyltransferase / 2-methoxy-6-polyprenyl-1,4-benzoquinol methylase: GQF42_25500.
- 4-Hydroxy-3-polyprenylbenzoate <=> 2-Polyprenylphenol. 2-Polyprenylphenol + CO2 <=> 4-Hydroxy-3-polyprenylbenzoate (R04985, EC 4.1.1.98). Catalysed by flavin prenyltransferase: GQF42_01315, GQF42_01330, GQF42_01340, GQF42_25410, GQF42_40260.
- 2-Methoxy-6-all-trans-polyprenyl-1,4-benzoquinol <=> 5-Methoxy-2-methyl-3-(all-trans-polyprenyl)benzene-1,4-diol. S-Adenosyl-L-methionine + 2-Methoxy-6-all-trans-polyprenyl-1,4-benzoquinol <=> S-Adenosyl-L-homocysteine + 5-Methoxy-2-methyl-3-(all-trans-polyprenyl)benzene-1,4-diol (R09737, EC 2.1.1.201). Catalysed by demethylmenaquinone methyltransferase / 2-methoxy-6-polyprenyl-1,4-benzoquinol methylase: GQF42_25500.
- meso-2,6-Diaminoheptanedioate <=> L-Lysine. meso-2,6-Diaminoheptanedioate <=> L-Lysine + CO2 (R00451, EC 4.1.1.20). Catalysed by diaminopimelate decarboxylase: lysA (GQF42_29280).
- D-Xylulose <=> D-Xylulose 5-phosphate. ATP + D-Xylulose <=> ADP + D-Xylulose 5-phosphate (R01639, EC 2.7.1.17). Catalysed by xylulokinase: xylB (GQF42_07895), GQF42_15295.
- 2,3,4,5-Tetrahydrodipicolinate <=> N-Succinyl-2-L-amino-6-oxoheptanedioate. Succinyl-CoA + 2,3,4,5-Tetrahydrodipicolinate + H2O <=> CoA + N-Succinyl-2-L-amino-6-oxoheptanedioate (R04365, EC 2.3.1.117). Catalysed by 2,3,4,5-tetrahydropyridine-2,6-dicarboxylate N-succinyltransferase: dapD (GQF42_12400).
- N-Succinyl-2-L-amino-6-oxoheptanedioate <=> N-Succinyl-LL-2,6-diaminoheptanedioate. N-Succinyl-LL-2,6-diaminoheptanedioate + 2-Oxoglutarate <=> N-Succinyl-2-L-amino-6-oxoheptanedioate + L-Glutamate (R04475, EC 2.6.1.17). Catalysed by acetylornithine/N-succinyldiaminopimelate aminotransferase: GQF42_10535; N-succinyldiaminopimelate aminotransferase: GQF42_23880.
- L-Cystathionine <=> L-Homocysteine. L-Cystathionine + H2O <=> L-Homocysteine + Ammonia + Pyruvate (R01286, EC 4.4.1.13). Catalysed by cysteine-S-conjugate beta-lyase: GQF42_39620.
- L-Homocysteine <=> L-Methionine. 5-Methyltetrahydrofolate + L-Homocysteine <=> Tetrahydrofolate + L-Methionine (R00946, EC 2.1.1.13). Catalysed by 5-methyltetrahydrofolate--homocysteine methyltransferase: metH (GQF42_10955).
- trans-Cinnamate <=> cis-3-(3-Carboxyethenyl)-3,5-cyclohexadiene-1,2-diol. trans-Cinnamate + Oxygen + NADH + H+ <=> cis-3-(3-Carboxyethenyl)-3,5-cyclohexadiene-1,2-diol + NAD+ (R06783, EC 1.14.12.19). Catalysed by 3-phenylpropionate/trans-cinnamate dioxygenase ferredoxin reductase component: GQF42_13520, GQF42_15320.
- p-Tolualdehyde <=> Toluate. p-Tolualdehyde + NADP+ + H2O <=> Toluate + NADPH + H+ (R05289, EC 1.2.1.28). Catalysed by benzaldehyde dehydrogenase (NAD): GQF42_04390.
- 2-Methylbenzaldehyde <=> o-Toluate. 2-Methylbenzaldehyde + NADP+ + H2O <=> o-Toluate + NADPH + H+ (R05663, EC 1.2.1.28). Catalysed by benzaldehyde dehydrogenase (NAD): GQF42_04390.
- 3-Methylbenzaldehyde <=> m-Methylbenzoate. 3-Methylbenzaldehyde + NADP+ + H2O <=> m-Methylbenzoate + NADPH + H+ (R05664, EC 1.2.1.28). Catalysed by benzaldehyde dehydrogenase (NAD): GQF42_04390.
- Phenylacetic acid <=> Phenylacetyl-CoA. ATP + Phenylacetic acid + CoA <=> AMP + Diphosphate + Phenylacetyl-CoA (R02539, EC 6.2.1.30). Catalysed by phenylacetate-CoA ligase: paaF (GQF42_06235).
- Phenylacetyl-CoA <=> 2-(1,2-Epoxy-1,2-dihydrophenyl)acetyl-CoA. Phenylacetyl-CoA + Oxygen + NADPH + H+ <=> 2-(1,2-Epoxy-1,2-dihydrophenyl)acetyl-CoA + H2O + NADP+ (R09838, EC 1.14.13.149). Catalysed by ring-1,2-phenylacetyl-CoA epoxidase subunit PaaA: paaA (GQF42_23135); ring-1,2-phenylacetyl-CoA epoxidase subunit PaaB: GQF42_23130; ring-1,2-phenylacetyl-CoA epoxidase subunit PaaC: paaC (GQF42_23125); ring-1,2-phenylacetyl-CoA epoxidase subunit PaaD: paaJ (GQF42_23120).
- 5-Carboxy-2-pentenoyl-CoA <=> (3S)-3-Hydroxyadipyl-CoA. 5-Carboxy-2-pentenoyl-CoA + H2O <=> (3S)-3-Hydroxyadipyl-CoA (R06942, EC 4.2.1.17). Catalysed by enoyl-CoA hydratase: GQF42_29850; 3-hydroxyacyl-CoA dehydrogenase / enoyl-CoA hydratase / 3-hydroxybutyryl-CoA epimerase: GQF42_37475.
- (3S)-3-Hydroxyadipyl-CoA <=> 3-Oxoadipyl-CoA. (3S)-3-Hydroxyadipyl-CoA + NAD+ <=> 3-Oxoadipyl-CoA + NADH + H+ (R06941, EC 1.1.1.157, 1.1.1.35). Catalysed by 3-hydroxybutyryl-CoA dehydrogenase: GQF42_10610, GQF42_23160, GQF42_29480, GQF42_34515, GQF42_35700, GQF42_36790; 3-hydroxyacyl-CoA dehydrogenase / enoyl-CoA hydratase / 3-hydroxybutyryl-CoA epimerase: GQF42_37475.
- 3-Oxoadipyl-CoA <=> Succinyl-CoA. Succinyl-CoA + Acetyl-CoA <=> CoA + 3-Oxoadipyl-CoA (R00829, EC 2.3.1.16). Catalysed by acetyl-CoA acyltransferase: GQF42_13060, GQF42_14685, GQF42_09160, GQF42_14545, GQF42_32610.
- L-Tryptophan <=> L-Formylkynurenine. L-Tryptophan + Oxygen <=> L-Formylkynurenine (R00678, EC 1.13.11.11). Catalysed by tryptophan 2,3-dioxygenase: GQF42_23930.
- 3-Hydroxy-L-kynurenine <=> 3-Hydroxyanthranilate. 3-Hydroxy-L-kynurenine + H2O <=> 3-Hydroxyanthranilate + L-Alanine (R02668, EC 3.7.1.3). Catalysed by kynureninase: kynU (GQF42_23935).
- Glycine <=> Iminoglycine. Glycine + Oxygen <=> Iminoglycine + Hydrogen peroxide (R07463, EC 1.4.3.19). Catalysed by glycine oxidase: thiO (GQF42_13525).
- (Z)-But-2-ene-1,2,3-tricarboxylate <=> (2S,3R)-3-Hydroxybutane-1,2,3-tricarboxylate. (2S,3R)-3-Hydroxybutane-1,2,3-tricarboxylate <=> (Z)-But-2-ene-1,2,3-tricarboxylate + H2O (R04425, EC 4.2.1.99). Catalysed by aconitate hydratase A / 2-methylisocitrate dehydratase: acnA.
- Oxaloacetate <=> L-Aspartate. L-Aspartate + 2-Oxoglutarate <=> Oxaloacetate + L-Glutamate (R00355, EC 2.6.1.1). Catalysed by aspartate aminotransferase: GQF42_25940.
- Pyruvate <=> L-Alanine. L-Alanine + 2-Oxoglutarate <=> Pyruvate + L-Glutamate (R00258, EC 2.6.1.2). Catalysed by alanine-synthesizing transaminase: GQF42_27450, GQF42_33540.
- Indoleglycerol phosphate <=> Indole. Indoleglycerol phosphate <=> Indole + D-Glyceraldehyde 3-phosphate (R02340, EC 4.2.1.20). Catalysed by tryptophan synthase alpha chain: GQF42_13145; tryptophan synthase beta chain: trpB.
- 3-Dehydroquinate <=> 3-Dehydroshikimate. 3-Dehydroquinate <=> 3-Dehydroshikimate + H2O (R03084, EC 4.2.1.10). Catalysed by 3-dehydroquinate dehydratase II: aroQ (GQF42_12660).
- Shikimate 3-phosphate <=> 5-O-(1-Carboxyvinyl)-3-phosphoshikimate. Phosphoenolpyruvate + Shikimate 3-phosphate <=> Orthophosphate + 5-O-(1-Carboxyvinyl)-3-phosphoshikimate (R03460, EC 2.5.1.19). Catalysed by 3-phosphoshikimate 1-carboxyvinyltransferase: aroA (GQF42_17460), aroA (GQF42_28645).
- 5-O-(1-Carboxyvinyl)-3-phosphoshikimate <=> Chorismate. 5-O-(1-Carboxyvinyl)-3-phosphoshikimate <=> Chorismate + Orthophosphate (R01714, EC 4.2.3.5). Catalysed by chorismate synthase: aroC (GQF42_10065).
- 2-Oxo-3-hydroxy-4-phosphobutanoate <=> O-Phospho-4-hydroxy-L-threonine. O-Phospho-4-hydroxy-L-threonine + 2-Oxoglutarate <=> 2-Oxo-3-hydroxy-4-phosphobutanoate + L-Glutamate (R05085, EC 2.6.1.52). Catalysed by phosphoserine aminotransferase: serC (GQF42_20680).
- L-4-Hydroxyphenylglycine + L-Arginine + L-Serine <=> Nocardicin G. 5 ATP + 3 L-4-Hydroxyphenylglycine + L-Arginine + L-Serine + H2O <=> 5 AMP + 5 Diphosphate + Nocardicin G + L-4-Hydroxyphenylglycyl-L-arginine (R10880). Catalysed by MbtH protein: GQF42_03530, GQF42_27810.
- D-Galactonate <=> 2-Dehydro-3-deoxy-D-galactonate. D-Galactonate <=> 2-Dehydro-3-deoxy-D-galactonate + H2O (R03033, EC 4.2.1.6). Catalysed by galactonate dehydratase: GQF42_15005, dgoD (GQF42_41730).
- O-Phospho-L-serine <=> N-[(2S)-2-Amino-2-carboxyethyl]-L-glutamate. O-Phospho-L-serine + L-Glutamate <=> N-[(2S)-2-Amino-2-carboxyethyl]-L-glutamate + Orthophosphate (R11705, EC 2.5.1.140). Catalysed by N-(2-amino-2-carboxyethyl)-L-glutamate synthase: sbnA (GQF42_27805).
- L-Lysine <=> Cadaverine. L-Lysine <=> Cadaverine + CO2 (R00462, EC 4.1.1.18). Catalysed by lysine decarboxylase: desA (GQF42_17595).
- Thiamin monophosphate <=> Thiamine. Thiamin monophosphate + H2O <=> Thiamine + Orthophosphate (R02135, EC 3.1.3.100). Catalysed by ribosome biogenesis GTPase / thiamine phosphate phosphatase: rsgA (GQF42_28640), rsgA (GQF42_33245).
- 2-trans,6-trans-Farnesal <=> Farnesoic acid. 2-trans,6-trans-Farnesal + NAD+ + H2O <=> Farnesoic acid + NADH + H+ (R08146, EC 1.2.1.3). Catalysed by aldehyde dehydrogenase (NAD+): GQF42_06015, GQF42_11265, GQF42_14605, GQF42_24630, GQF42_27110.
- Carbamoyl phosphate <=> N-Carbamoyl-L-aspartate. Carbamoyl phosphate + L-Aspartate <=> Orthophosphate + N-Carbamoyl-L-aspartate (R01397, EC 2.1.3.2). Catalysed by aspartate carbamoyltransferase catalytic subunit: GQF42_10020.
- Orotidine 5'-phosphate <=> UMP. Orotidine 5'-phosphate <=> UMP + CO2 (R00965, EC 4.1.1.23). Catalysed by orotidine-5'-phosphate decarboxylase: pyrF (GQF42_02235), pyrF (GQF42_09990).
- (2S)-2-Phospholactate <=> (2S)-Lactyl-2-diphospho-5'-guanosine. (2S)-2-Phospholactate + GTP <=> (2S)-Lactyl-2-diphospho-5'-guanosine + Diphosphate (R09397, EC 2.7.7.68). Catalysed by 2-phospho-L-lactate/phosphoenolpyruvate guanylyltransferase: cofC (GQF42_30560).
- (2S)-Lactyl-2-diphospho-5'-guanosine + 7,8-Didemethyl-8-hydroxy-5-deazariboflavin <=> Coenzyme F420-0. 7,8-Didemethyl-8-hydroxy-5-deazariboflavin + (2S)-Lactyl-2-diphospho-5'-guanosine <=> Coenzyme F420-0 + GMP (R09398, EC 2.7.8.28). Catalysed by LPPG:FO 2-phospho-L-lactate transferase: GQF42_18830.
- Maleic acid <=> Fumarate (R01087, EC 5.2.1.1). Catalysed by maleate isomerase: GQF42_17805.
- L-Threonine <=> 2-Oxobutanoate. L-Threonine <=> 2-Oxobutanoate + Ammonia (R00996, EC 4.3.1.19). Catalysed by threonine dehydratase: GQF42_03515, GQF42_05815, GQF42_27330.
- dTMP <=> dTDP. ATP + dTMP <=> ADP + dTDP (R02094, EC 2.7.4.9). Catalysed by dTMP kinase: GQF42_24505.
- N-Acetyl-D-mannosamine 6-phosphate <=> N-Acetylneuraminate 9-phosphate. N-Acetylneuraminate 9-phosphate + Orthophosphate <=> N-Acetyl-D-mannosamine 6-phosphate + Phosphoenolpyruvate + H2O (R04435, EC 2.5.1.56). Catalysed by N-acetylneuraminate synthase: GQF42_26950.
- Very-long-chain acyl-CoA <=> Very-long-chain alpha-carboxyacyl-CoA. ATP + Very-long-chain acyl-CoA + HCO3- <=> ADP + Orthophosphate + Very-long-chain alpha-carboxyacyl-CoA (R13256, EC 6.4.1.-). Catalysed by acetyl-CoA/propionyl-CoA/long-chain acyl-CoA carboxylase, biotin carboxylase, biotin carboxyl carrier protein: GQF42_27155; propionyl-CoA/long-chain acyl-CoA carboxylase carboxyl transferase subunit: GQF42_27175; acyl-CoA carboxylase epsilon subunit: GQF42_27170.
- 3-Oxopropanoate <=> Acetyl-CoA. 3-Oxopropanoate + CoA + NAD+ <=> Acetyl-CoA + CO2 + NADH + H+ (R00705, EC 1.2.1.18, 1.2.1.27). Catalysed by malonate-semialdehyde dehydrogenase (acetylating) / methylmalonate-semialdehyde dehydrogenase: mmsA (GQF42_17275).
- 3-Oxopropanoate <=> Acetyl-CoA. 3-Oxopropanoate + CoA + NADP+ <=> Acetyl-CoA + CO2 + NADPH + H+ (R00706, EC 1.2.1.18). Catalysed by malonate-semialdehyde dehydrogenase (acetylating) / methylmalonate-semialdehyde dehydrogenase: mmsA.
- O-Phospho-L-homoserine <=> L-Threonine. O-Phospho-L-homoserine + H2O <=> L-Threonine + Orthophosphate (R01466, EC 4.2.3.1). Catalysed by threonine synthase: GQF42_29290.
- 6-Deoxydihydrokalafungin + Reduced FMN + Oxygen <=> Dihydrokalafungin + FMN + H2O (R09314, EC 1.14.14.-). Catalysed by two-component flavin-dependent monooxygenase: GQF42_04675.
- Acetoacetate <=> Acetone. Acetoacetate <=> Acetone + CO2 (R01366, EC 4.1.1.4). Catalysed by acetoacetate decarboxylase: GQF42_41280.
- dTDP-3-methyl-4-oxo-2,6-dideoxy-L-allose <=> dTDP-L-mycarose. dTDP-3-methyl-4-oxo-2,6-dideoxy-L-allose + NADPH + H+ <=> dTDP-L-mycarose + NADP+ (R06436, EC 1.1.1.-). Catalysed by dTDP-4-keto-6-deoxy-L-hexose 4-reductase: GQF42_07455.
- dTDP-4-oxo-2,6-dideoxy-D-glucose <=> dTDP-4-oxo-2,3,6-trideoxy-D-glucose. dTDP-4-oxo-2,6-dideoxy-D-glucose + Reduced ferredoxin + H+ <=> dTDP-4-oxo-2,3,6-trideoxy-D-glucose + H2O + Oxidized ferredoxin (R08930, EC 4.2.1.164). Catalysed by dTDP-4-dehydro-2,6-dideoxy-D-glucose 3-dehydratase: rfbH (GQF42_07470).
- GTP <=> (8S)-3',8-Cyclo-7,8-dihydroguanosine 5'-triphosphate. GTP + S-Adenosyl-L-methionine + Reduced acceptor <=> (8S)-3',8-Cyclo-7,8-dihydroguanosine 5'-triphosphate + 5'-Deoxyadenosine + L-Methionine + Acceptor (R09394, EC 4.1.99.22). Catalysed by GTP 3',8-cyclase: moaA (GQF42_11895).
- (8S)-3',8-Cyclo-7,8-dihydroguanosine 5'-triphosphate <=> Precursor Z. (8S)-3',8-Cyclo-7,8-dihydroguanosine 5'-triphosphate + H2O <=> Precursor Z + Diphosphate (R11372, EC 4.6.1.17). Catalysed by cyclic pyranopterin monophosphate synthase: moaC (GQF42_19690).
- 3-Aminopropanal <=> beta-Alanine. 3-Aminopropanal + NAD+ + H2O <=> beta-Alanine + NADH + H+ (R00904, EC 1.2.1.3). Catalysed by aldehyde dehydrogenase (NAD+): GQF42_06015, GQF42_11265, GQF42_14605, GQF42_24630, GQF42_27110.
- 8-Amino-7-(carboxyamino)nonanoate <=> Dethiobiotin. 8-Amino-7-(carboxyamino)nonanoate + ATP <=> Dethiobiotin + ADP + Orthophosphate (R12934, EC 6.3.3.3). Catalysed by dethiobiotin synthetase: bioD.
- Xanthosine 5'-phosphate <=> GMP. ATP + Xanthosine 5'-phosphate + Ammonia <=> AMP + Diphosphate + GMP (R01230, EC 6.3.5.2). Catalysed by GMP synthase (glutamine-hydrolysing): guaA (GQF42_26500).
- Xanthosine 5'-phosphate <=> GMP. ATP + Xanthosine 5'-phosphate + L-Glutamine + H2O <=> AMP + Diphosphate + GMP + L-Glutamate (R01231, EC 6.3.5.2). Catalysed by GMP synthase (glutamine-hydrolysing): guaA.
- L-Glutamate <=> L-Glutamyl 5-phosphate. ATP + L-Glutamate <=> ADP + L-Glutamyl 5-phosphate (R00239, EC 2.7.2.11). Catalysed by glutamate 5-kinase: GQF42_16320.
- 2-Oxo-2,3-dihydrofuran-5-acetate <=> 3-Oxoadipate. 2-Oxo-2,3-dihydrofuran-5-acetate + H2O <=> 3-Oxoadipate (R02991, EC 3.1.1.24). Catalysed by 3-oxoadipate enol-lactonase: GQF42_06135, GQF42_44385; 3-oxoadipate enol-lactonase / 4-carboxymuconolactone decarboxylase: GQF42_34235, pcaD (GQF42_37345).
- 1-Acyl-sn-glycerol 3-phosphate <=> Phosphatidate. Phosphatidate + CoA <=> 1-Acyl-sn-glycerol 3-phosphate + Acyl-CoA (R02241, EC 2.3.1.51). Catalysed by 1-acyl-sn-glycerol-3-phosphate acyltransferase: GQF42_08560, GQF42_10440, GQF42_11565, GQF42_13595.
- 1,2-Diacyl-sn-glycerol <=> Triacylglycerol. Triacylglycerol + CoA <=> 1,2-Diacyl-sn-glycerol + Acyl-CoA (R02251, EC 2.3.1.20). Catalysed by wax synthase / diacylglycerol O-acyltransferase: GQF42_38555.
- 1-Pyrroline-4-hydroxy-2-carboxylate <=> 2,5-Dioxopentanoate. 1-Pyrroline-4-hydroxy-2-carboxylate + H2O <=> 2,5-Dioxopentanoate + Ammonia (R02280, EC 3.5.4.22). Catalysed by 1-pyrroline-4-hydroxy-2-carboxylate deaminase: GQF42_38155.
- 2,5-Dioxopentanoate <=> 2-Oxoglutarate. 2,5-Dioxopentanoate + NADP+ + H2O <=> 2-Oxoglutarate + NADPH + H+ (R00264, EC 1.2.1.3). Catalysed by aldehyde dehydrogenase (NAD+): GQF42_06015, GQF42_11265, GQF42_14605, GQF42_24630, GQF42_27110.
- 4-Amino-5-hydroxymethyl-2-methylpyrimidine <=> 4-Amino-2-methyl-5-(phosphooxymethyl)pyrimidine. ATP + 4-Amino-5-hydroxymethyl-2-methylpyrimidine <=> ADP + 4-Amino-2-methyl-5-(phosphooxymethyl)pyrimidine (R03471, EC 2.7.1.49). Catalysed by hydroxymethylpyrimidine/phosphomethylpyrimidine kinase: thiD.
- 3-Phosphonooxypyruvate <=> O-Phospho-L-serine. O-Phospho-L-serine + 2-Oxoglutarate <=> 3-Phosphonooxypyruvate + L-Glutamate (R04173, EC 2.6.1.52). Catalysed by phosphoserine aminotransferase: serC.
- Benzaldehyde <=> Benzoate. Benzaldehyde + NAD+ + H2O <=> Benzoate + NADH + H+ (R01419, EC 1.2.1.28). Catalysed by benzaldehyde dehydrogenase (NAD): GQF42_04390.
- 4,5-Dihydroxyphthalate <=> 3,4-Dihydroxybenzoate. 4,5-Dihydroxyphthalate <=> 3,4-Dihydroxybenzoate + CO2 (R01635, EC 4.1.1.55). Catalysed by 4,5-dihydroxyphthalate decarboxylase: GQF42_03145.
- L-Arogenate <=> L-Phenylalanine. L-Arogenate <=> L-Phenylalanine + H2O + CO2 (R00691, EC 4.2.1.51). Catalysed by prephenate dehydratase: pheA.
- N-Acetyl-D-mannosamine <=> N-Acetylneuraminate. N-Acetylneuraminate + Orthophosphate <=> N-Acetyl-D-mannosamine + Phosphoenolpyruvate + H2O (R01804, EC 2.5.1.56). Catalysed by N-acetylneuraminate synthase: GQF42_26950.
- L-Glutamate 5-semialdehyde <=> L-Glutamate. L-Glutamate 5-semialdehyde + NADP+ + H2O <=> L-Glutamate + NADPH + H+ (R13148, EC 1.2.1.88). Catalysed by 1-pyrroline-5-carboxylate dehydrogenase: pruA (GQF42_30315).
- O-Acetyl-L-serine + Hydrogen sulfide <=> L-Cysteine. O-Acetyl-L-serine + Hydrogen sulfide <=> L-Cysteine + Acetate (R00897, EC 2.5.1.47). Catalysed by cysteine synthase: GQF42_06850.
- Choline <=> Betaine aldehyde. Choline + Acceptor <=> Betaine aldehyde + Reduced acceptor (R01025, EC 1.1.99.1). Catalysed by choline dehydrogenase: betA (GQF42_41130).
- Nitrite <=> Ammonia. Ammonia + 3 NAD+ + 2 H2O <=> Nitrite + 3 NADH + 3 H+ (R00787, EC 1.7.1.15). Catalysed by nitrite reductase (NADH) large subunit: nirB (GQF42_15375); nitrite reductase (NADH) small subunit: nirD (GQF42_15380).
- Hexadecanoic acid <=> Palmitoyl-CoA. ATP + Hexadecanoic acid + CoA <=> AMP + Palmitoyl-CoA + Diphosphate (R01280, EC 6.2.1.3). Catalysed by long-chain-fatty-acid---CoA ligase: GQF42_04980, GQF42_06245, GQF42_11180, GQF42_13650, GQF42_15910, GQF42_25445, GQF42_33760, GQF42_34815, GQF42_37830.
- Ubiquinone + NADH + H+ => Ubiquinol + NAD+. Ubiquinone + NADH + H+ + 4 H+ <=> Ubiquinol + NAD+ + 4 H+ (R11945, EC 7.1.1.2). Catalysed by NADH-quinone oxidoreductase subunit D: GQF42_25545; NADH-quinone oxidoreductase subunit E: nuoE (GQF42_25550); NADH-quinone oxidoreductase subunit F: nuoF (GQF42_25555); NADH-quinone oxidoreductase subunit K: nuoK (GQF42_25580), nuoK (GQF42_25770); NADH-quinone oxidoreductase subunit L: GQF42_25775.
- D-Ribose 5-phosphate + D-Glyceraldehyde 3-phosphate + L-Glutamine <=> Pyridoxal phosphate. D-Ribose 5-phosphate + D-Glyceraldehyde 3-phosphate + L-Glutamine <=> Pyridoxal phosphate + L-Glutamate + 3 H2O + Orthophosphate (R10089, EC 4.3.3.6). Catalysed by pyridoxal 5'-phosphate synthase pdxS subunit: pdxS (GQF42_10195); pyridoxal 5'-phosphate synthase pdxT subunit: pdxT (GQF42_10190).
- 2-Oxoadipate <=> Glutaryl-CoA. 2-Oxoadipate + CoA + NAD+ <=> Glutaryl-CoA + CO2 + NADH + H+ (R01933, EC 1.2.1.-). Catalysed by dihydrolipoyl dehydrogenase: lpdA.
- 3-Dehydroshikimate <=> 3,4-Dihydroxybenzoate. 3-Dehydroshikimate <=> 3,4-Dihydroxybenzoate + H2O (R01627, EC 4.2.1.118). Catalysed by 3-dehydroshikimate dehydratase: GQF42_37165.
- Malonyl-[acyl-carrier protein] + Hexadecanoyl-[acp] <=> 3-Oxostearoyl-[acp]. Hexadecanoyl-[acp] + Malonyl-[acyl-carrier protein] <=> 3-Oxostearoyl-[acp] + Acyl-carrier protein + CO2 (R07762, EC 2.3.1.179). Catalysed by 3-oxoacyl-[acyl-carrier-protein] synthase II: fabF, GQF42_27880, GQF42_27895, GQF42_41970.
- 3-Oxostearoyl-[acp] <=> (3R)-3-Hydroxyoctadecanoyl-[acyl-carrier protein]. 3-Oxostearoyl-[acp] + NADPH + H+ <=> (3R)-3-Hydroxyoctadecanoyl-[acyl-carrier protein] + NADP+ (R07763, EC 1.1.1.100). Catalysed by 3-oxoacyl-[acyl-carrier protein] reductase: GQF42_01305, GQF42_08035, GQF42_09245, fabG, GQF42_11980, GQF42_13070, GQF42_31440, GQF42_36695, GQF42_40640.
- (3R)-3-Hydroxyoctadecanoyl-[acyl-carrier protein] <=> (2E)-Octadecenoyl-[acp]. (3R)-3-Hydroxyoctadecanoyl-[acyl-carrier protein] <=> (2E)-Octadecenoyl-[acp] + H2O (R07764, EC 2.3.1.-, 4.2.1.-). Catalysed by 3-hydroxyacyl-[acyl-carrier-protein] dehydratase: GQF42_27865, GQF42_27870.
- Retinol <=> Retinal. Retinol + NAD+ <=> Retinal + NADH + H+ (R02124, EC 1.1.1.1). Catalysed by alcohol dehydrogenase: GQF42_32205; S-(hydroxymethyl)glutathione dehydrogenase / alcohol dehydrogenase: GQF42_11260, GQF42_14510; alcohol dehydrogenase, propanol-preferring: GQF42_33955, GQF42_36045, GQF42_36955, GQF42_40340, GQF42_41360.
- CoA <=> Acyl-carrier protein. CoA + Apo-[acyl-carrier protein] <=> Adenosine 3',5'-bisphosphate + Acyl-carrier protein (R01625, EC 2.7.8.7, 2.7.8.-). Catalysed by holo-[acyl-carrier protein] synthase: GQF42_26270; enterobactin synthetase component D / holo-[acyl-carrier protein] synthase: GQF42_37260; 4'-phosphopantetheinyl transferase: GQF42_03535.
- Hexadecanoyl-[acp] <=> Hexadecenoyl-[acyl-carrier protein]. Hexadecanoyl-[acp] + 2 Reduced ferredoxin + Oxygen + 2 H+ <=> Hexadecenoyl-[acyl-carrier protein] + 2 Oxidized ferredoxin + 2 H2O (R08161, EC 1.14.19.2). Catalysed by acyl-[acyl-carrier protein] desaturase: GQF42_37420.
- Acetoacetyl-CoA <=> Acetoacetate. Succinyl-CoA + Acetoacetate <=> Succinate + Acetoacetyl-CoA (R00410, EC 2.8.3.5). Catalysed by 3-oxoacid CoA-transferase subunit A: GQF42_37375, GQF42_42820.
- Acetoacetyl-CoA <=> Acetoacetate. ATP + Acetoacetate + CoA <=> AMP + Diphosphate + Acetoacetyl-CoA (R01357, EC 6.2.1.16). Catalysed by acetoacetyl-CoA synthetase: GQF42_33875.
- Acetoacetyl-CoA <=> (S)-3-Hydroxybutanoyl-CoA. (S)-3-Hydroxybutanoyl-CoA + NADP+ <=> Acetoacetyl-CoA + NADPH + H+ (R01976, EC 1.1.1.157). Catalysed by 3-hydroxybutyryl-CoA dehydrogenase: GQF42_10610, GQF42_23160, GQF42_29480, GQF42_34515, GQF42_35700, GQF42_36790.
- (S)-3-Hydroxybutanoyl-CoA <=> (R)-3-Hydroxybutanoyl-CoA (R03276, EC 5.1.2.3). Catalysed by 3-hydroxyacyl-CoA dehydrogenase / enoyl-CoA hydratase / 3-hydroxybutyryl-CoA epimerase: GQF42_37475.
- Butanoyl-CoA <=> Crotonoyl-CoA. Butanoyl-CoA + NADP+ <=> Crotonoyl-CoA + NADPH + H+ (R09738, EC 1.3.1.86). Catalysed by crotonyl-CoA reductase: ccrA (GQF42_34505).
- 3-Oxopropanoate <=> beta-Alanine. beta-Alanine + 2-Oxoglutarate <=> 3-Oxopropanoate + L-Glutamate (R00908, EC 2.6.1.19, 2.6.1.55). Catalysed by 4-aminobutyrate aminotransferase: GQF42_34315; 4-aminobutyrate aminotransferase / (S)-3-amino-2-methylpropionate transaminase / 5-aminovalerate transaminase: gabT; taurine---2-oxoglutarate transaminase: GQF42_24035.
- Methylmalonate <=> (R)-Methylmalonyl-CoA. Methylmalonate + CoA + ATP <=> (R)-Methylmalonyl-CoA + AMP + Diphosphate (R03383, EC 6.2.1.-). Catalysed by malonyl-CoA/methylmalonyl-CoA synthetase: GQF42_15110.
- Propanoyl-CoA <=> 2-Methylacetoacetyl-CoA. Propanoyl-CoA + Acetyl-CoA <=> CoA + 2-Methylacetoacetyl-CoA (R00927, EC 2.3.1.16). Catalysed by acetyl-CoA acyltransferase: GQF42_13060, GQF42_14685, GQF42_09160, GQF42_14545, GQF42_32610.
- Propanoyl-CoA <=> Enzyme N6-(S-propyldihydrolipoyl)lysine. Propanoyl-CoA + Enzyme N6-(dihydrolipoyl)lysine <=> CoA + Enzyme N6-(S-propyldihydrolipoyl)lysine (R10998, EC 2.3.1.168). Catalysed by 2-oxoisovalerate dehydrogenase E2 component (dihydrolipoyl transacylase): GQF42_23185, GQF42_23260.
- 2-Chloro-3-oxoadipate <=> 2,5-Dichloro-4-oxohex-2-enedioate. 2,5-Dichloro-4-oxohex-2-enedioate + 2 NADH + 2 H+ <=> 2-Chloro-3-oxoadipate + Hydrochloric acid + 2 NAD+ (R06848, EC 1.3.1.32). Catalysed by maleylacetate reductase: GQF42_40805.
- Fumarate <=> L-Aspartate. L-Aspartate <=> Fumarate + Ammonia (R00490, EC 4.3.1.1). Catalysed by aspartate ammonia-lyase: aspA (GQF42_06580).
- L-Glutamate <=> L-Glutamine. L-Glutamine + H2O <=> L-Glutamate + Ammonia (R00256, EC 3.5.1.2, 6.3.5.5). Catalysed by glutaminase: GQF42_06575; carbamoyl-phosphate synthase large subunit: carB; carbamoyl-phosphate synthase small subunit: carA; phosphoribosylformylglycinamidine synthase subunit PurQ / glutaminase: purQ.
- 2-Oxoglutarate <=> L-Glutamate. 2 L-Glutamate + NADP+ <=> L-Glutamine + 2-Oxoglutarate + NADPH + H+ (R00114, EC 1.4.1.13). Catalysed by glutamate synthase (NADPH) large chain: gltB; glutamate synthase (NADPH) small chain: gltD.
- L-Glutamate <=> (S)-1-Pyrroline-5-carboxylate. (S)-1-Pyrroline-5-carboxylate + NAD+ + 2 H2O <=> L-Glutamate + NADH + H+ (R00707, EC 1.2.1.88). Catalysed by 1-pyrroline-5-carboxylate dehydrogenase: pruA.
- 2-Oxoglutarate <=> L-Glutamate. L-Glutamate + NAD+ + H2O <=> 2-Oxoglutarate + Ammonia + NADH + H+ (R00243, EC 1.4.1.2, 1.4.1.3). Catalysed by glutamate dehydrogenase (NAD(P)+): GQF42_37695; glutamate dehydrogenase: GQF42_18625.
- Glycine + 2-Oxoglutarate <=> Glyoxylate + L-Glutamate. Glycine + H2O + Oxygen <=> Glyoxylate + Ammonia + Hydrogen peroxide (R00366, EC 1.4.3.3). Catalysed by D-amino-acid oxidase: GQF42_37510.
- Glyoxylate <=> 2-Hydroxy-3-oxopropanoate. 2 Glyoxylate <=> 2-Hydroxy-3-oxopropanoate + CO2 (R00013, EC 4.1.1.47). Catalysed by tartronate-semialdehyde synthase: gcl (GQF42_33430).
- (4R)-4-Hydroxy-2-oxoglutarate <=> L-erythro-4-Hydroxyglutamate. L-erythro-4-Hydroxyglutamate + 2-Oxoglutarate <=> (4R)-4-Hydroxy-2-oxoglutarate + L-Glutamate (R05052, EC 2.6.1.1). Catalysed by aspartate aminotransferase: GQF42_25940.
- L-erythro-4-Hydroxyglutamate <=> L-1-Pyrroline-3-hydroxy-5-carboxylate. L-1-Pyrroline-3-hydroxy-5-carboxylate + NAD+ + 2 H2O <=> L-erythro-4-Hydroxyglutamate + NADH + H+ (R04444, EC 1.2.1.88). Catalysed by 1-pyrroline-5-carboxylate dehydrogenase: pruA.
- L-erythro-4-Hydroxyglutamate <=> L-1-Pyrroline-3-hydroxy-5-carboxylate. L-1-Pyrroline-3-hydroxy-5-carboxylate + NADP+ + 2 H2O <=> L-erythro-4-Hydroxyglutamate + NADPH + H+ (R04445, EC 1.2.1.88). Catalysed by 1-pyrroline-5-carboxylate dehydrogenase: pruA.
- L-erythro-4-Hydroxyglutamate <=> L-4-Hydroxyglutamate semialdehyde. L-erythro-4-Hydroxyglutamate + NADH + H+ <=> L-4-Hydroxyglutamate semialdehyde + NAD+ + H2O (R05051, EC 1.2.1.88). Catalysed by 1-pyrroline-5-carboxylate dehydrogenase: pruA.
- Glycine <=> L-2-Amino-3-oxobutanoic acid. Acetyl-CoA + Glycine <=> CoA + L-2-Amino-3-oxobutanoic acid (R00371, EC 2.3.1.29). Catalysed by glycine C-acetyltransferase: GQF42_37735.
- Acetate <=> Acetyl-CoA. ATP + Acetate + CoA <=> ADP + Acetyl-CoA + Orthophosphate (R00229, EC 6.2.1.13). Catalysed by acetate---CoA ligase (ADP-forming): GQF42_04280, GQF42_20450.
- Acetaldehyde <=> Acetate. Acetaldehyde + NAD+ + H2O <=> Acetate + NADH + H+ (R00710, EC 1.2.1.3). Catalysed by aldehyde dehydrogenase (NAD+): GQF42_06015, GQF42_11265, GQF42_14605, GQF42_24630, GQF42_27110.
- Acetaldehyde <=> Acetate. Acetaldehyde + NADP+ + H2O <=> Acetate + NADPH + H+ (R00711, EC 1.2.1.-). Catalysed by aldehyde dehydrogenase: GQF42_07925.
- Pyruvate <=> (S)-Lactate. (S)-Lactate + NAD+ <=> Pyruvate + NADH + H+ (R00703, EC 1.1.1.27). Catalysed by L-lactate dehydrogenase: GQF42_44580.
- Pyruvate <=> L-Cysteine. L-Cysteine + H2O <=> Hydrogen sulfide + Pyruvate + Ammonia (R00782, EC 4.4.1.13). Catalysed by cysteine-S-conjugate beta-lyase: GQF42_39620.
- L-Cystine <=> Thiocysteine. L-Cystine + H2O <=> Pyruvate + Ammonia + Thiocysteine (R02408, EC 4.4.1.13). Catalysed by cysteine-S-conjugate beta-lyase: GQF42_39620.
- L-Cysteate <=> 3-Sulfopyruvate. L-Cysteate + 2-Oxoglutarate <=> 3-Sulfopyruvate + L-Glutamate (R02433, EC 2.6.1.1). Catalysed by aspartate aminotransferase: GQF42_25940.
- D-Alanine <=> D-Alanyl-D-alanine. ATP + 2 D-Alanine <=> ADP + Orthophosphate + D-Alanyl-D-alanine (R01150, EC 6.3.2.4). Catalysed by D-alanine-D-alanine ligase: GQF42_30575.

This pathway is Metabolic pathways - Streptomyces broussonetiae.
KEGG pathway sbro01100
